L_lactis_310 (DriesClose/Validation-PaRMMoSaHN): L-histidine biosynthesis
Organism: an organism or community that the file does not name
11 reactions and 9 genes.

1. 1-(5-phospho-D-ribosyl)-ATP:diphosphate phospho-alpha-D-ribosyl-transferase (rxn00789_c0), EC 2.4.2.17
   ATP + PRPP → PPi + H+ + Phosphoribosyl-ATP  (cytosol)
   Genes: MAHDIM_06810
   KEGG R01071; MetaNetX MNXR96132

2. Phosphoribosyl-ATP pyrophosphohydrolase (rxn02834_c0), EC 3.6.1.31
   H2O + Phosphoribosyl-ATP → PPi + 2 H+ + Phosphoribosyl-AMP  (cytosol)
   Genes: MAHDIM_06850
   KEGG R04035; MetaNetX MNXR103155

3. 1-(5-phospho-D-ribosyl)-AMP 1,6-hydrolase (rxn02835_c0), EC 3.5.4.19
   H2O + Phosphoribosyl-AMP ⇌ phosphoribosylformiminoaicar-phosphate  (cytosol)
   Genes: MAHDIM_06850
   KEGG R04037; MetaNetX MNXR103154

4. N-(5'-Phospho-D-ribosylformimino)-5-amino-1- (5''-phospho-D-ribosyl)-4-imidazolecarboxamide ketol-isomerase (rxn03175_c0), EC 5.3.1.16
   H+ + phosphoribosylformiminoaicar-phosphate ⇌ phosphoribulosylformimino-AICAR-phosphate  (cytosol)
   Genes: MAHDIM_06840
   KEGG R04640; MetaNetX MNXR103169

5. Imidazole-glycerol-3-phosphate synthase (rxn03135_c0), EC 4.3.2.10
   2 H+ + L-Glutamate + D-erythro-imidazol-glycerol-phosphate + AICAR ⇌ L-Glutamine + phosphoribulosylformimino-AICAR-phosphate  (cytosol)
   Genes: MAHDIM_06835 and MAHDIM_06845
   KEGG R04558; MetaNetX MNXR100811

6. L-Histidinol-phosphate phosphohydrolase (rxn02160_c0), EC 3.1.3.15
   H2O + L-histidinol-phosphate → Phosphate + L-Histidinol  (cytosol)
   Genes: MAHDIM_06855
   KEGG R03013; MetaNetX MNXR100642

7. L-Histidinol:NAD+ oxidoreductase (rxn00859_c0), EC 1.1.1.23
   H2O + 2 NAD + L-Histidinol → 3 H+ + 2 NADH + L-Histidine  (cytosol)
   Genes: MAHDIM_06815
   KEGG R01158; MetaNetX MNXR100587

8. L-Histidinol:NAD+ oxidoreductase (rxn02159_c0), EC 1.1.1.23
   NAD + L-Histidinol ⇌ H+ + NADH + L-Histidinal  (cytosol)
   Genes: MAHDIM_06815
   KEGG R03012; MetaNetX MNXR107887

9. L-Histidinal:NAD+ oxidoreductase (rxn00863_c0), EC 1.1.1.23
   H2O + NAD + L-Histidinal → 2 H+ + NADH + L-Histidine  (cytosol)
   Genes: MAHDIM_06815
   KEGG R01163; MetaNetX MNXR106847

10. 5-Amino-2-oxopentanoate:2-oxoglutarate aminotransferase (rxn02320_c0), EC 2.6.1.9
   2-Oxoglutarate + L-histidinol-phosphate ⇌ L-Glutamate + imidazole acetol-phosphate  (cytosol)
   Genes: MAHDIM_06800
   KEGG R03243; MetaNetX MNXR95852

11. D-erythro-1-(Imidazol-4-yl)glycerol 3-phosphate hydro-lyase (rxn02473_c0), EC 4.2.1.19
   D-erythro-imidazol-glycerol-phosphate → H2O + imidazole acetol-phosphate  (cytosol)
   Genes: MAHDIM_06825
   KEGG R03457; MetaNetX MNXR100813

Genes: MAHDIM_06810, MAHDIM_06815, MAHDIM_06855, MAHDIM_06800, MAHDIM_06825, MAHDIM_06850, MAHDIM_06835, MAHDIM_06845, MAHDIM_06840